Roseibacterium-elongatum (paromita98/RECONSTRUCTION-OF-GENOME-SCALE-METABOLIC-MODEL): glucosinolate biosynthesis from hexahomomethionine
Organism: Roseicyclus elongatus
7 reactions and 2 genes.

- H2O + L-Cysteine → H+ + Pyruvate + NH3 + H2S in the cytosol. L-Cysteine hydrogen-sulfide-lyase (deaminating; pyruvate-forming) (EC 4.4.1.1, 4.2.1.15), encoded by NZ_CP004372_1_2791937_2793049 or NZ_CP004372_1_3194951_3193794. KEGG R00782; MetaNetX MNXR96994.
- H2O + L-Cystine ⇌ Pyruvate + NH3 + Thiocysteine in the cytosol. L-Cystine L-Cysteine-lyase (deaminating) (EC 4.4.1.1, 4.2.1.15), encoded by NZ_CP004372_1_2791937_2793049 or NZ_CP004372_1_3194951_3193794. KEGG R02408; MetaNetX MNXR96943.
- H2O + Cystathionine → Pyruvate + NH3 + Homocysteine in the cytosol. Cystathionine L-homocysteine-lyase (deaminating) (EC 4.4.1.13, 4.4.1.6, 4.4.1.8), no gene assigned.
- H2O + Selenocystathionine → Pyruvate + NH3 + Selenohomocysteine in the cytosol. Selenocystathionine L-homocysteine-lyase (deaminating) (EC 4.4.1.13, 4.4.1.6, 4.4.1.8), no gene assigned. KEGG R04941; MetaNetX MNXR104316.
- H2O + H+ + S-Alkyl-L-cysteine → Pyruvate + NH3 + Alkyl thiol in the cytosol. S-Alkyl-L-cysteine alkylthiol-lyase (deaminating) (EC 4.4.1.13, 4.4.1.6, 4.4.1.8), no gene assigned. KEGG R02953; MetaNetX MNXR107849.
- H2O + H+ + S-Aryl-L-cysteine → Pyruvate + NH3 + RSH in the cytosol. RS-CH2-CH(NH3+)COO- thiol-lyase (deaminating) (EC 4.4.1.13, 4.4.1.6, 4.4.1.8), no gene assigned. KEGG R03528; MetaNetX MNXR108231.
- H2O + (2R)-2-azaniumyl-4-{[(2R)-2-azaniumyl-2-carboxylatoethyl]sulfanyl}butanoate → Pyruvate + NH3 + Homocysteine in the cytosol. L-cystathionine L-homocysteine-lyase (deaminating; pyruvate-forming) (EC 4.4.1.13, 4.4.1.6, 4.4.1.8), no gene assigned.